GCF_000203855.3_ASM20385v3_genomic (zimmmermann-kogadeeva-group/GEMsembler): threo-tetrahydrobiopterin biosynthesis
Organism: an organism or community that the file does not name
5 reactions and 1 gene.

- H2O + GTP -> 2 H+ + Formate + 7,8-Dihydroneopterin 3'-triphosphate in the cytosol. GTP 7,8-8,9-dihydrolase (EC 3.5.4.16), encoded by NC_004567.2_2934629_2934075.
- H2O + Formamidopyrimidine nucleoside triphosphate <-> H+ + Formate + 2,5-Diaminopyrimidine nucleoside triphosphate in the cytosol. formamidopyrimidine nucleoside triphosphate amidohydrolase (EC 3.5.4.16), encoded by NC_004567.2_2934629_2934075.
- 2,5-Diaminopyrimidine nucleoside triphosphate <-> 2,5-Diamino-6-(5'-triphosphoryl-3',4'-trihydroxy-2'-oxopentyl)- amino-4-oxopyrimidine in the cytosol. 2,5-Diaminopyrimidine nucleoside triphosphate mutase (EC 3.5.4.16), encoded by NC_004567.2_2934629_2934075.
- 2,5-Diamino-6-(5'-triphosphoryl-3',4'-trihydroxy-2'-oxopentyl)- amino-4-oxopyrimidine -> H2O + 7,8-Dihydroneopterin 3'-triphosphate in the cytosol. 2-Amino-4-hydroxy-6-(erythro-1,2,3-trihydroxypropyl) dihydropteridine triphosphate hydrolase (EC 3.5.4.16), encoded by NC_004567.2_2934629_2934075.
- H2O + GTP -> H+ + Formamidopyrimidine nucleoside triphosphate in the cytosol. GTP 8,9-hydrolase (EC 3.5.4.16), encoded by NC_004567.2_2934629_2934075.